EMBL GEMs Brevundimonas subvibrioides ATCC 15264: Tyrosine metabolism
Organism: Brevundimonas subvibrioides ATCC 15264
6 reactions and 5 genes.
The model file names no subsystems; reactions are grouped by the subsystem or pathway that their identifiers have in BiGG, VMH, KEGG or MetaCyc, so a group may be only a fragment of its pathway.

reaction | equation | compartment | EC | gene rule | PMID
4 Hydroxyphenylpyruvateoxygen oxidoreductase | 3-(4-Hydroxyphenyl)pyruvate + O2 → CO2 + Homogentisate | cytosol | 1.13.11.27 | WP_013268122.1 | -
Homogentisateoxygen 1 2 oxidoreductase  decyclizing | O2 + Homogentisate → H+ + 4 Maleylacetoacetate | cytosol | 1.13.11.5 | WP_013268349.1 | -
Maleylacetoacetate isomerase | 4 Maleylacetoacetate → 4 Fumarylacetoacetate | cytosol | 5.2.1.2 | WP_013268973.1 | -
Fumarylacetoacetase | H2O + 4 Fumarylacetoacetate → Acetoacetate + Fumarate + H+ | cytosol | 3.7.1.2 | - | -
5 carboxymethyl 2 hydroxymuconate delta isomerase | 5-Carboxymethyl-2-hydroxymuconate → 5-Carboxy-2-oxohept-3-enedioate | cytosol | 5.3.3.10 | - | -
2-hydroxyhepta-2,4-diene-1,7-dioate isomerase | 2-Hydroxyhepta-2-4-dienedioate ⇌ 2-Oxohept-3-ene-1,7-dioate | cytosol | - | WP_013268974.1 or WP_013270278.1 | -